# 2-Oxocarboxylic acid metabolism - Treponema primitia
KEGG pathway tpi01210
Organism: Treponema primitia (Prokaryotes > Bacteria > Spirochaetota > Treponema)
The steps and any description are KEGG's general ones. This genome's genes are matched to them by orthology.
Class: Pathway map

2-Oxocarboxylic acids, also called 2-oxo acids and alpha-keto acids, are the most elementary set of metabolites that includes pyruvate (2-oxopropanoate), 2-oxobutanoate, oxaloacetate (2-oxosuccinate) and 2-oxoglutarate. This diagram illustrates the architecture of chain extension and modification reaction modules for 2-oxocarboxylic acids. The chain extension module RM001 is a tricarboxylic pathway where acetyl-CoA derived carbon is used to extend the chain length by one. The chain modification modules RM002 (including RM032) and RM033, together with a reductive amination step (RC00006 or RC00036), generate basic and branched-chain amino acids, respectively. The modification module RM030 is used in the biosynthesis of glucosinolates, a class of plant secondary metabolites, for conversion to oxime followed by addition of thio-glucose moiety. Furthermore, the chain extension from 2-oxoadipate to 2-oxosuberate is followed by coenzyme B biosynthesis in methonogenic archaea.

Valine/isoleucine biosynthesis, pyruvate => valine / 2-oxobutanoate => isoleucine (module M00019, complete in this genome)
(1) Pyruvate => (S)-2-Acetolactate. (S)-2-Acetolactate + CO2 <=> 2 Pyruvate (R00226, EC 2.2.1.6). Catalysed by acetolactate synthase I/II/III large subunit: ilvB (TREPR_0976); acetolactate synthase I/III small subunit: ilvN (TREPR_0983).
(2) (S)-2-Acetolactate <=> 3-Hydroxy-3-methyl-2-oxobutanoic acid (R05071, EC 1.1.1.86). Catalysed by ketol-acid reductoisomerase: ilvC (TREPR_0982).
(3) 3-Hydroxy-3-methyl-2-oxobutanoic acid => (R)-2,3-Dihydroxy-3-methylbutanoate. (R)-2,3-Dihydroxy-3-methylbutanoate + NADP+ <=> 3-Hydroxy-3-methyl-2-oxobutanoic acid + NADPH + H+ (R04440, EC 1.1.1.86). Catalysed by ketol-acid reductoisomerase: ilvC.
  Alternative to steps 2-3: (S)-2-Acetolactate => (R)-2,3-Dihydroxy-3-methylbutanoate. (R)-2,3-Dihydroxy-3-methylbutanoate + NADP+ <=> (S)-2-Acetolactate + NADPH + H+ (R04439, EC 1.1.1.86). Catalysed by ketol-acid reductoisomerase: ilvC.
(4) (R)-2,3-Dihydroxy-3-methylbutanoate => 3-Methyl-2-oxobutanoic acid. (R)-2,3-Dihydroxy-3-methylbutanoate <=> 3-Methyl-2-oxobutanoic acid + H2O (R04441, EC 4.2.1.9). Catalysed by dihydroxy-acid dehydratase: ilvD (TREPR_0977), TREPR_1606.
(5) 3-Methyl-2-oxobutanoic acid <=> L-Valine. L-Valine + 2-Oxoglutarate <=> 3-Methyl-2-oxobutanoic acid + L-Glutamate (R01214, EC 2.6.1.42). Catalysed by branched-chain amino acid aminotransferase: ilvE (TREPR_3389).
(6) New starting compound: 2-Oxobutanoate => (S)-2-Aceto-2-hydroxybutanoate. Pyruvate + 2-Oxobutanoate <=> (S)-2-Aceto-2-hydroxybutanoate + CO2 (R08648, EC 2.2.1.6). Catalysed by acetolactate synthase I/II/III large subunit: ilvB; acetolactate synthase I/III small subunit: ilvN.
(7) (S)-2-Aceto-2-hydroxybutanoate <=> (R)-3-Hydroxy-3-methyl-2-oxopentanoate (R05069, EC 1.1.1.86). Catalysed by ketol-acid reductoisomerase: ilvC.
(8) (R)-3-Hydroxy-3-methyl-2-oxopentanoate => (R)-2,3-Dihydroxy-3-methylpentanoate. (R)-2,3-Dihydroxy-3-methylpentanoate + NADP+ <=> (R)-3-Hydroxy-3-methyl-2-oxopentanoate + NADPH + H+ (R05068, EC 1.1.1.86). Catalysed by ketol-acid reductoisomerase: ilvC.
(9) (R)-2,3-Dihydroxy-3-methylpentanoate => (S)-3-Methyl-2-oxopentanoic acid. (R)-2,3-Dihydroxy-3-methylpentanoate <=> (S)-3-Methyl-2-oxopentanoic acid + H2O (R05070, EC 4.2.1.9). Catalysed by dihydroxy-acid dehydratase: ilvD, TREPR_1606.
(10) (S)-3-Methyl-2-oxopentanoic acid <=> L-Isoleucine. L-Isoleucine + 2-Oxoglutarate <=> (S)-3-Methyl-2-oxopentanoic acid + L-Glutamate (R02199, EC 2.6.1.42). Catalysed by branched-chain amino acid aminotransferase: ilvE.

Citrate cycle, first carbon oxidation, oxaloacetate => 2-oxoglutarate (module M00010, complete in this genome)
(1) Oxaloacetate + Acetyl-CoA => Citrate. Citrate + CoA <=> Acetyl-CoA + H2O + Oxaloacetate (R00351, EC 2.3.3.1). Catalysed by citrate synthase: TREPR_2450.
(2) Citrate => Isocitrate. Citrate <=> cis-Aconitate + H2O (R01325, EC 4.2.1.3). Catalysed by aconitate hydratase: TREPR_1773, TREPR_3317. Then: Isocitrate <=> cis-Aconitate + H2O (R01900, EC 4.2.1.3). Catalysed by aconitate hydratase: TREPR_1773, TREPR_3317. Alternatively: Citrate <=> Isocitrate (R01324, EC 4.2.1.3). Catalysed by aconitate hydratase: TREPR_1773, TREPR_3317.
(3) Isocitrate => 2-Oxoglutarate. Isocitrate + NADP+ <=> Oxalosuccinate + NADPH + H+ (R01899, EC 1.1.1.42). Catalysed by isocitrate dehydrogenase: TREPR_2661. Then: Oxalosuccinate <=> 2-Oxoglutarate + CO2 (R00268, EC 1.1.1.42). Catalysed by isocitrate dehydrogenase: TREPR_2661. Alternatively: Isocitrate + NADP+ <=> 2-Oxoglutarate + CO2 + NADPH + H+ (R00267, EC 1.1.1.42). Catalysed by isocitrate dehydrogenase: TREPR_2661.

Leucine biosynthesis, 2-oxoisovalerate => 2-oxoisocaproate (module M00432, complete in this genome)
(1) 3-Methyl-2-oxobutanoic acid + Acetyl-CoA => alpha-Isopropylmalate. alpha-Isopropylmalate + CoA <=> Acetyl-CoA + 3-Methyl-2-oxobutanoic acid + H2O (R01213, EC 2.3.3.13). Catalysed by 2-isopropylmalate synthase: TREPR_0980, leuA (TREPR_0981), TREPR_2880.
(2) alpha-Isopropylmalate => (2R,3S)-3-Isopropylmalate. alpha-Isopropylmalate <=> 2-Isopropylmaleate + H2O (R03968, EC 4.2.1.33). Catalysed by 3-isopropylmalate/(R)-2-methylmalate dehydratase large subunit: TREPR_1637; 3-isopropylmalate/(R)-2-methylmalate dehydratase small subunit: TREPR_1635. Then: (2R,3S)-3-Isopropylmalate <=> 2-Isopropylmaleate + H2O (R04001, EC 4.2.1.33). Catalysed by 3-isopropylmalate/(R)-2-methylmalate dehydratase large subunit: TREPR_1637; 3-isopropylmalate/(R)-2-methylmalate dehydratase small subunit: TREPR_1635.
(3) (2R,3S)-3-Isopropylmalate => 4-Methyl-2-oxopentanoate. (2R,3S)-3-Isopropylmalate + NAD+ <=> (2S)-2-Isopropyl-3-oxosuccinate + NADH + H+ (R04426, EC 1.1.1.85). Catalysed by 3-isopropylmalate dehydrogenase: leuB (TREPR_0979). Then: 4-Methyl-2-oxopentanoate + CO2 <=> (2S)-2-Isopropyl-3-oxosuccinate (R01652). Non-enzymatic.

Pyruvate oxidation, pyruvate => acetyl-CoA (module M00307, complete in this genome)
(1) Pyruvate + Thiamin diphosphate => 2-(alpha-Hydroxyethyl)thiamine diphosphate. Pyruvate + Thiamin diphosphate <=> 2-(alpha-Hydroxyethyl)thiamine diphosphate + CO2 (R00014, EC 2.2.1.6). Catalysed by acetolactate synthase I/II/III large subunit: ilvB; acetolactate synthase I/III small subunit: ilvN.
(2) 2-(alpha-Hydroxyethyl)thiamine diphosphate + Enzyme N6-(lipoyl)lysine => [Dihydrolipoyllysine-residue acetyltransferase] S-acetyldihydrolipoyllysine + Thiamin diphosphate. Reaction R03270. No gene is listed for this step.
(3) [Dihydrolipoyllysine-residue acetyltransferase] S-acetyldihydrolipoyllysine => Acetyl-CoA + Enzyme N6-(dihydrolipoyl)lysine. Reaction R02569. No gene is listed for this step.
  Alternative to steps 1-3: Pyruvate => Acetyl-CoA. Pyruvate + CoA + NAD+ <=> Acetyl-CoA + CO2 + NADH + H+ (R00209, EC 1.2.1.104). Catalysed by dihydrolipoyl dehydrogenase: TREPR_3835. Alternatively: 2 Reduced ferredoxin + Acetyl-CoA + CO2 + 2 H+ <=> 2 Oxidized ferredoxin + Pyruvate + CoA (R01196, EC 1.2.7.1, 1.2.7.11). Catalysed by 2-oxoglutarate/2-oxoacid ferredoxin oxidoreductase subunit alpha: vorB (TREPR_3421); 2-oxoglutarate/2-oxoacid ferredoxin oxidoreductase subunit beta: TREPR_3420; pyruvate-ferredoxin/flavodoxin oxidoreductase: nifJ (TREPR_1990). Alternatively: Pyruvate + CoA + Oxidized flavodoxin <=> Acetyl-CoA + CO2 + Reduced flavodoxin (R10866, EC 1.2.8.1). Catalysed by pyruvate-ferredoxin/flavodoxin oxidoreductase: nifJ.
(4) Enzyme N6-(dihydrolipoyl)lysine => Enzyme N6-(lipoyl)lysine. Enzyme N6-(dihydrolipoyl)lysine + NAD+ <=> Enzyme N6-(lipoyl)lysine + NADH + H+ (R07618, EC 1.8.1.4). Catalysed by dihydrolipoyl dehydrogenase: TREPR_3835.

Ornithine biosynthesis, glutamate => ornithine (module M00028, partly present)
(1) L-Glutamate => N-Acetyl-L-glutamate. Acetyl-CoA + L-Glutamate <=> CoA + N-Acetyl-L-glutamate (R00259, EC 2.3.1.1). Catalysed by amino-acid N-acetyltransferase: argA (TREPR_3773); N-acetylglutamate synthase: TREPR_1830.
(2) N-Acetyl-L-glutamate => N-Acetyl-L-glutamate 5-phosphate. ATP + N-Acetyl-L-glutamate <=> ADP + N-Acetyl-L-glutamate 5-phosphate (R02649, EC 2.7.2.8). Catalysed by acetylglutamate kinase: argB (TREPR_3333).
(3) N-Acetyl-L-glutamate 5-phosphate => N-Acetyl-L-glutamate 5-semialdehyde. N-Acetyl-L-glutamate 5-semialdehyde + Orthophosphate + NADP+ <=> N-Acetyl-L-glutamate 5-phosphate + NADPH + H+ (R03443, EC 1.2.1.38). Catalysed by N-acetyl-gamma-glutamyl-phosphate reductase: argC (TREPR_3332).
(4) N-Acetyl-L-glutamate 5-semialdehyde => N-Acetylornithine. N-Acetylornithine + 2-Oxoglutarate <=> N-Acetyl-L-glutamate 5-semialdehyde + L-Glutamate (R02283, EC 2.6.1.11). Catalysed by acetylornithine/N-succinyldiaminopimelate aminotransferase: TREPR_3334.
(5) N-Acetylornithine => L-Ornithine. Reaction R00669 or R02282. No gene is listed for this step.

Isoleucine biosynthesis, pyruvate => 2-oxobutanoate (module M00535, partly present)
(1) Pyruvate => (R)-2-Methylmalate. Reaction R07399. No gene is listed for this step.
(2) (R)-2-Methylmalate => 2-Methylmaleate. (R)-2-Methylmalate <=> 2-Methylmaleate + H2O (R03896, EC 4.2.1.35). Catalysed by 3-isopropylmalate/(R)-2-methylmalate dehydratase large subunit: TREPR_1637; 3-isopropylmalate/(R)-2-methylmalate dehydratase small subunit: TREPR_1635.
(3) 2-Methylmaleate => D-erythro-3-Methylmalate. 2-Methylmaleate + H2O <=> D-erythro-3-Methylmalate (R03898, EC 4.2.1.35). Catalysed by 3-isopropylmalate/(R)-2-methylmalate dehydratase large subunit: TREPR_1637; 3-isopropylmalate/(R)-2-methylmalate dehydratase small subunit: TREPR_1635.
(4) D-erythro-3-Methylmalate => 2-Oxobutanoate. 2-Oxobutanoate + CO2 + NADH + H+ <=> D-erythro-3-Methylmalate + NAD+ (R00994, EC 1.1.1.85). Catalysed by 3-isopropylmalate dehydrogenase: leuB.

Further reactions
  L-Aspartate => 4-Phospho-L-aspartate. ATP + L-Aspartate <=> ADP + 4-Phospho-L-aspartate (R00480, EC 2.7.2.4). Catalysed by aspartate kinase: TREPR_2974.
  4-Phospho-L-aspartate => L-Aspartate 4-semialdehyde. L-Aspartate 4-semialdehyde + Orthophosphate + NADP+ <=> 4-Phospho-L-aspartate + NADPH + H+ (R02291, EC 1.2.1.11). Catalysed by aspartate-semialdehyde dehydrogenase: asd (TREPR_2977).
  2-Oxoglutarate <=> L-Glutamate. L-Alanine + 2-Oxoglutarate <=> Pyruvate + L-Glutamate (R00258, EC 2.6.1.2). Catalysed by alanine-synthesizing transaminase: TREPR_0993.
  Links 2-Oxoglutarate + L-Phenylalanine and L-Glutamate + Phenylpyruvate. L-Phenylalanine + 2-Oxoglutarate <=> Phenylpyruvate + L-Glutamate (R00694, EC 2.6.1.1). Catalysed by aspartate aminotransferase: TREPR_2697.
  Links 2-Oxoglutarate + L-Tyrosine and L-Glutamate + 3-(4-Hydroxyphenyl)pyruvate. L-Tyrosine + 2-Oxoglutarate <=> 3-(4-Hydroxyphenyl)pyruvate + L-Glutamate (R00734, EC 2.6.1.1). Catalysed by aspartate aminotransferase: TREPR_2697.
  2-Oxoglutarate => Succinyl-CoA. 2 Reduced ferredoxin + Succinyl-CoA + CO2 + 2 H+ <=> 2 Oxidized ferredoxin + 2-Oxoglutarate + CoA (R01197, EC 1.2.7.11, 1.2.7.3). Catalysed by 2-oxoglutarate/2-oxoacid ferredoxin oxidoreductase subunit alpha: vorB; 2-oxoglutarate/2-oxoacid ferredoxin oxidoreductase subunit beta: TREPR_3420; 2-oxoglutarate ferredoxin oxidoreductase subunit delta: TREPR_3422; 2-oxoglutarate ferredoxin oxidoreductase subunit gamma: TREPR_3419.
  2-Oxoglutarate => Succinyl-CoA. 2-Oxoglutarate + CoA + NAD+ <=> Succinyl-CoA + CO2 + NADH + H+ (R08549, EC 1.2.1.105). Catalysed by dihydrolipoyl dehydrogenase: TREPR_3835.
  2-Oxoadipate => Glutaryl-CoA. 2-Oxoadipate + CoA + NAD+ <=> Glutaryl-CoA + CO2 + NADH + H+ (R01933, EC 1.2.1.-). Catalysed by dihydrolipoyl dehydrogenase: TREPR_3835.
  3-Methyl-2-oxobutanoic acid => 2-Methylpropanoyl-CoA. 3-Methyl-2-oxobutanoic acid + CoA + NAD+ <=> 2-Methylpropanoyl-CoA + CO2 + NADH + H+ (R01210, EC 1.2.1.25). Catalysed by dihydrolipoyl dehydrogenase: TREPR_3835.
  2-Oxobutanoate <=> (S)-2-Aminobutanoate. (S)-2-Aminobutanoate + 2-Oxoglutarate <=> 2-Oxobutanoate + L-Glutamate (R10991, EC 2.6.1.42). Catalysed by branched-chain amino acid aminotransferase: ilvE.
  (S)-3-Methyl-2-oxopentanoic acid => (S)-2-Methylbutanoyl-CoA. (S)-3-Methyl-2-oxopentanoic acid + CoA + NAD+ <=> (S)-2-Methylbutanoyl-CoA + CO2 + NADH + H+ (R03171, EC 1.2.1.25). Catalysed by dihydrolipoyl dehydrogenase: TREPR_3835.
  Oxaloacetate <=> L-Aspartate. L-Aspartate + 2-Oxoglutarate <=> Oxaloacetate + L-Glutamate (R00355, EC 2.6.1.1). Catalysed by aspartate aminotransferase: TREPR_2697.
  alpha-Isopropylmalate => (2R,3S)-3-Isopropylmalate. (2R,3S)-3-Isopropylmalate <=> alpha-Isopropylmalate (R10170, EC 4.2.1.33). Catalysed by 3-isopropylmalate/(R)-2-methylmalate dehydratase large subunit: TREPR_1637; 3-isopropylmalate/(R)-2-methylmalate dehydratase small subunit: TREPR_1635.
  (2R,3S)-3-Isopropylmalate => 4-Methyl-2-oxopentanoate. (2R,3S)-3-Isopropylmalate + NAD+ <=> 4-Methyl-2-oxopentanoate + CO2 + NADH + H+ (R10052, EC 1.1.1.85). Catalysed by 3-isopropylmalate dehydrogenase: leuB.
  4-Methyl-2-oxopentanoate <=> L-Leucine. L-Leucine + 2-Oxoglutarate <=> 4-Methyl-2-oxopentanoate + L-Glutamate (R01090, EC 2.6.1.42). Catalysed by branched-chain amino acid aminotransferase: ilvE.
  4-Methyl-2-oxopentanoate => 3-Methylbutanoyl-CoA. 4-Methyl-2-oxopentanoate + CoA + NAD+ <=> 3-Methylbutanoyl-CoA + CO2 + NADH + H+ (R01651, EC 1.2.1.25). Catalysed by dihydrolipoyl dehydrogenase: TREPR_3835.
  2-(2'-Methylthio)ethylmalic acid <=> 3-(2'-Methylthio)ethylmalic acid (R08620, EC 4.2.1.170). Catalysed by 3-isopropylmalate/(R)-2-methylmalate dehydratase large subunit: TREPR_1637.
  Links 2-Oxo-5-methylthiopentanoic acid and Homomethionine. 2-Oxo-5-methylthiopentanoic acid + L-Amino acid <=> Homomethionine + 2-Oxo acid (R08622, EC 2.6.1.-). Catalysed by branched-chain amino acid aminotransferase: ilvE.
  2-(3'-Methylthio)propylmalic acid <=> 3-(3'-Methylthio)propylmalic acid (R08624, EC 4.2.1.170). Catalysed by 3-isopropylmalate/(R)-2-methylmalate dehydratase large subunit: TREPR_1637.
  Links 2-Oxo-6-methylthiohexanoic acid and Dihomomethionine. 2-Oxo-6-methylthiohexanoic acid + L-Amino acid <=> Dihomomethionine + 2-Oxo acid (R08626, EC 2.6.1.-). Catalysed by branched-chain amino acid aminotransferase: ilvE.
  2-(4'-Methylthio)butylmalic acid <=> 3-(4'-Methylthio)butylmalic acid (R08628, EC 4.2.1.170). Catalysed by 3-isopropylmalate/(R)-2-methylmalate dehydratase large subunit: TREPR_1637.
  2-(5'-Methylthio)pentylmalic acid <=> 3-(5'-Methylthio)pentylmalic acid (R08634, EC 4.2.1.170). Catalysed by 3-isopropylmalate/(R)-2-methylmalate dehydratase large subunit: TREPR_1637.
  2-(6'-Methylthio)hexylmalic acid <=> 3-(6'-Methylthio)hexylmalic acid (R08641, EC 4.2.1.170). Catalysed by 3-isopropylmalate/(R)-2-methylmalate dehydratase large subunit: TREPR_1637.
  2-(7'-Methylthio)heptylmalic acid <=> 3-(7'-Methylthio)heptylmalic acid (R08645, EC 4.2.1.170). Catalysed by 3-isopropylmalate/(R)-2-methylmalate dehydratase large subunit: TREPR_1637.

Modules complete in this genome
  Valine/isoleucine biosynthesis, pyruvate => valine / 2-oxobutanoate => isoleucine (M00019)
  Citrate cycle, first carbon oxidation, oxaloacetate => 2-oxoglutarate (M00010)
  Leucine biosynthesis, 2-oxoisovalerate => 2-oxoisocaproate (M00432)
  Pyruvate oxidation, pyruvate => acetyl-CoA (M00307)
